tyrosinedegradationI in an organism or community that the file does not name
Subsystem of PlantCoreMetabolism v1.3.0 (cropsinsilico/tissue-specific-FBA-models), a genome-scale metabolic model of an organism or community that the file does not name. It holds 8 reactions and 9 genes.

reaction | equation | compartment | EC | gene rule | PMID
TYROSINE-AMINOTRANSFERASE-RXN:Tyrosine aminotransferase | 2-KETOGLUTARATE + L-Tyrosine <=> 0.53 P-HYDROXY-PHENYLPYRUVATE + L-Glutamate + 0.47 P-HYDROXY-PHENYLPYRUVATE + 0.53 H+ | c1 | 2.6.1.5 | - | -
4-HYDROXYPHENYLPYRUVATE-DIOXYGENASE-RXN:NIL | 0.53 P-HYDROXY-PHENYLPYRUVATE + OXYGEN-MOLECULE + 0.47 P-HYDROXY-PHENYLPYRUVATE => 0.92 Homogentisate + 0.08 HOMOGENTISATE + 0.39 H+ + CARBON-DIOXIDE | c1 | 1.13.11.27 | Glyma.14G180200 or Glyma.02G284600 or Glyma.14G030400 | -
HOMOGENTISATE-12-DIOXYGENASE-RXN:Homogentisate 1,2-dioxygenase | 0.92 Homogentisate + OXYGEN-MOLECULE + 0.08 HOMOGENTISATE => 4-MALEYL-ACETOACETATE + 0.08 H+ | c1 | 1.13.11.5 | Glyma.12G158600 or Glyma.06G233800 or Glyma.06G234200 | -
MALEYLACETOACETATE-ISOMERASE-RXN:Maleylacetoacetate isomerase | 4-MALEYL-ACETOACETATE => 4-FUMARYL-ACETOACETATE | c1 | 5.2.1.2 | - | -
FUMARYLACETOACETASE-RXN:Fumarylacetoacetase | 4-FUMARYL-ACETOACETATE + H2O => Fumarate + H+ + ACETOACETATE | c1 | 3.7.1.2 | Glyma.03G084900 or Glyma.15G114300 or Glyma.09G010000 | -
HOMOGENTISATE-12-DIOXYGENASE-RXN:Homogentisate 1,2-dioxygenase | 0.92 Homogentisate + OXYGEN-MOLECULE + 0.08 HOMOGENTISATE => 4-MALEYL-ACETOACETATE + 0.08 H+ | c2 | 1.13.11.5 | Glyma.12G158600 or Glyma.06G233800 or Glyma.06G234200 | -
MALEYLACETOACETATE-ISOMERASE-RXN:Maleylacetoacetate isomerase | 4-MALEYL-ACETOACETATE => 4-FUMARYL-ACETOACETATE | c2 | 5.2.1.2 | - | -
FUMARYLACETOACETASE-RXN:Fumarylacetoacetase | 4-FUMARYL-ACETOACETATE + H2O => ACETOACETATE + Fumarate + H+ | c2 | 3.7.1.2 | Glyma.03G084900 or Glyma.15G114300 or Glyma.09G010000 | -